A KEGG organism pathway
Organism: Gordonia amicalis (Prokaryotes > Bacteria > Actinomycetota > Gordonia)
Genes are placed on KEGG's reference pathway by orthology. The organism may not use every step.

## Reaction sequence 1
(1) ADP => dADP. dADP + Thioredoxin disulfide + H2O <=> Thioredoxin + ADP (R02017, EC 1.17.4.1). Catalysed by ribonucleoside-diphosphate reductase alpha chain: nrdE (IHQ52_19905); ribonucleoside-diphosphate reductase beta chain: IHQ52_01775, nrdF (IHQ52_19900).
(2) dADP <=> dATP. ATP + dADP <=> ADP + dATP (R01137, EC 2.7.4.6). Catalysed by nucleoside-diphosphate kinase: ndk (IHQ52_17675).
(3) New starting compound: GDP => dGDP. dGDP + Thioredoxin disulfide + H2O <=> GDP + Thioredoxin (R02019, EC 1.17.4.1). Catalysed by ribonucleoside-diphosphate reductase alpha chain: nrdE; ribonucleoside-diphosphate reductase beta chain: IHQ52_01775, nrdF.
(4) dGDP <=> dGTP. ATP + dGDP <=> ADP + dGTP (R01857, EC 2.7.4.6). Catalysed by nucleoside-diphosphate kinase: ndk.
(5) New starting compound: CDP => dCDP. dCDP + Thioredoxin disulfide + H2O <=> Thioredoxin + CDP (R02024, EC 1.17.4.1). Catalysed by ribonucleoside-diphosphate reductase alpha chain: nrdE; ribonucleoside-diphosphate reductase beta chain: IHQ52_01775, nrdF.
(6) dCDP <=> dCTP. ATP + dCDP <=> ADP + dCTP (R02326, EC 2.7.4.6). Catalysed by nucleoside-diphosphate kinase: ndk.
(7) New starting compound: UDP <=> dUDP. dUDP + Thioredoxin disulfide + H2O <=> Thioredoxin + UDP (R02018, EC 1.17.4.1). Catalysed by ribonucleoside-diphosphate reductase alpha chain: nrdE; ribonucleoside-diphosphate reductase beta chain: IHQ52_01775, nrdF.
(8) dUDP <=> dUTP. ATP + dUDP <=> ADP + dUTP (R02331, EC 2.7.4.6). Catalysed by nucleoside-diphosphate kinase: ndk.

## Reaction sequence 2
(1) UDP <=> dUDP. Reaction R02018 (nrdE, IHQ52_01775, nrdF), as in step 7 of reaction sequence 1.
(2) dUDP <=> dUTP. Reaction R02331 (ndk), as in step 8 of reaction sequence 1.
(3) dUTP => dUMP. dUTP + H2O <=> dUMP + Diphosphate (R02100, EC 3.6.1.23). Catalysed by dUTP diphosphatase: dut (IHQ52_16695).
(4) dUMP => dTMP. dUMP + 5,10-Methylenetetrahydrofolate <=> Dihydrofolate + dTMP (R02101, EC 2.1.1.45). Catalysed by thymidylate synthase: IHQ52_17015. Alternatively: 5,10-Methylenetetrahydrofolate + dUMP + NADPH + H+ <=> Tetrahydrofolate + dTMP + NADP+ (R06613, EC 2.1.1.148). Catalysed by thymidylate synthase (FAD): thyX (IHQ52_16990).
(5) dTMP => dTDP. ATP + dTMP <=> ADP + dTDP (R02094, EC 2.7.4.9). Catalysed by dTMP kinase: IHQ52_21380.
(6) dTDP <=> dTTP. ATP + dTDP <=> ADP + dTTP (R02093, EC 2.7.4.6). Catalysed by nucleoside-diphosphate kinase: ndk.

## Reaction sequence 3
(1) IMP => Xanthosine 5'-phosphate. IMP + NAD+ + H2O <=> Xanthosine 5'-phosphate + NADH + H+ (R01130, EC 1.1.1.205). Catalysed by IMP dehydrogenase: guaB (IHQ52_11330), IHQ52_11335.
(2) Xanthosine 5'-phosphate => GMP. ATP + Xanthosine 5'-phosphate + Ammonia <=> AMP + Diphosphate + GMP (R01230, EC 6.3.5.2). Catalysed by GMP synthase (glutamine-hydrolysing): guaA (IHQ52_11360). Alternatively: ATP + Xanthosine 5'-phosphate + L-Glutamine + H2O <=> AMP + Diphosphate + GMP + L-Glutamate (R01231, EC 6.3.5.2). Catalysed by GMP synthase (glutamine-hydrolysing): guaA.
(3) GMP <=> GDP. ATP + GMP <=> ADP + GDP (R00332, EC 2.7.4.8). Catalysed by guanylate kinase: gmk (IHQ52_16125).
(4) GDP <=> GTP. ATP + GDP <=> ADP + GTP (R00330, EC 2.7.4.6). Catalysed by nucleoside-diphosphate kinase: ndk.

## Reaction sequence 4
(1) UMP <=> UDP. ATP + UMP <=> ADP + UDP (R00158, EC 2.7.4.22). Catalysed by uridylate kinase: pyrH (IHQ52_17340).
(2) UDP <=> UTP. ATP + UDP <=> ADP + UTP (R00156, EC 2.7.4.6). Catalysed by nucleoside-diphosphate kinase: ndk.
(3) UTP => CTP. ATP + UTP + Ammonia <=> ADP + Orthophosphate + CTP (R00571, EC 6.3.4.2). Catalysed by CTP synthase: IHQ52_13325. Alternatively: ATP + UTP + L-Glutamine + H2O <=> ADP + Orthophosphate + CTP + L-Glutamate (R00573, EC 6.3.4.2). Catalysed by CTP synthase: IHQ52_13325.
(4) CTP <=> CDP. ATP + CDP <=> ADP + CTP (R00570, EC 2.7.4.6). Catalysed by nucleoside-diphosphate kinase: ndk.

## Reaction sequence 5 (genes listed for only part of it)
(1) AMP => IMP. Reaction R00181. No gene is listed for this step.
(2) IMP => Inosine. IMP + H2O <=> Inosine + Orthophosphate (R01126, EC 3.1.3.5). Catalysed by 5'/3'-nucleotidase: IHQ52_00715.
(3) From the substrate of step 1: AMP => Adenosine. AMP + H2O <=> Adenosine + Orthophosphate (R00183, EC 3.1.3.5). Catalysed by 5'/3'-nucleotidase: IHQ52_00715.
(4) Adenosine => Inosine. Adenosine + H2O <=> Inosine + Ammonia (R01560, EC 3.5.4.4). Catalysed by adenosine deaminase: IHQ52_11610; purine-nucleoside/S-methyl-5'-thioadenosine phosphorylase / adenosine deaminase: pgeF (IHQ52_18350).
(5) Inosine <=> Hypoxanthine. Inosine + Orthophosphate <=> Hypoxanthine + alpha-D-Ribose 1-phosphate (R01863, EC 2.4.2.1). Catalysed by purine-nucleoside phosphorylase: IHQ52_11640; purine-nucleoside/S-methyl-5'-thioadenosine phosphorylase / adenosine deaminase: pgeF.
(6) Hypoxanthine => Xanthine. Hypoxanthine + NAD+ + H2O <=> Xanthine + NADH + H+ (R01768, EC 1.17.1.4). Catalysed by xanthine dehydrogenase YagR molybdenum-binding subunit: IHQ52_11800; xanthine dehydrogenase YagS FAD-binding subunit: IHQ52_11805; xanthine dehydrogenase YagT iron-sulfur-binding subunit: IHQ52_11810.
(7) Xanthine => Urate. Xanthine + NAD+ + H2O <=> Urate + NADH + H+ (R02103, EC 1.17.1.4). Catalysed by xanthine dehydrogenase YagR molybdenum-binding subunit: IHQ52_11800; xanthine dehydrogenase YagS FAD-binding subunit: IHQ52_11805; xanthine dehydrogenase YagT iron-sulfur-binding subunit: IHQ52_11810.

## Reaction sequence 6
(1) IMP => N6-(1,2-Dicarboxyethyl)-AMP. GTP + IMP + L-Aspartate <=> GDP + Orthophosphate + N6-(1,2-Dicarboxyethyl)-AMP (R01135, EC 6.3.4.4). Catalysed by adenylosuccinate synthase: IHQ52_23315.
(2) N6-(1,2-Dicarboxyethyl)-AMP => AMP. N6-(1,2-Dicarboxyethyl)-AMP <=> Fumarate + AMP (R01083, EC 4.3.2.2). Catalysed by adenylosuccinate lyase: purB (IHQ52_06455).
(3) AMP <=> ADP. ATP + AMP <=> 2 ADP (R00127, EC 2.7.4.3). Catalysed by adenylate kinase: IHQ52_21565.
(4) ADP <=> ATP. ATP + NDP <=> ADP + Nucleoside triphosphate (R00331, EC 2.7.4.6). Catalysed by nucleoside-diphosphate kinase: ndk.

## Reaction sequence 7
(1) GMP => Guanosine. GMP + H2O <=> Guanosine + Orthophosphate (R01227, EC 3.1.3.5). Catalysed by 5'/3'-nucleotidase: IHQ52_00715.
(2) Guanosine <=> Guanine. Guanosine + Orthophosphate <=> Guanine + alpha-D-Ribose 1-phosphate (R02147, EC 2.4.2.1). Catalysed by purine-nucleoside phosphorylase: IHQ52_11640; purine-nucleoside/S-methyl-5'-thioadenosine phosphorylase / adenosine deaminase: pgeF.
(3) Guanine => Xanthine. Guanine + H2O <=> Xanthine + Ammonia (R01676, EC 3.5.4.3). Catalysed by guanine deaminase: IHQ52_12855.
(4) Xanthine => Urate. Reaction R02103 (IHQ52_11800, IHQ52_11805, IHQ52_11810), as in step 7 of reaction sequence 5.

## Further reactions
  Adenine <=> AMP. AMP + Diphosphate <=> Adenine + 5-Phospho-alpha-D-ribose 1-diphosphate (R00190, EC 2.4.2.7). Catalysed by adenine phosphoribosyltransferase: IHQ52_16305.
  Hypoxanthine => IMP. IMP + Diphosphate <=> Hypoxanthine + 5-Phospho-alpha-D-ribose 1-diphosphate (R01132, EC 2.4.2.8). Catalysed by hypoxanthine phosphoribosyltransferase: hpt (IHQ52_23160).
  GMP => IMP. IMP + Ammonia + NADP+ <=> GMP + NADPH + H+ (R01134, EC 1.7.1.7). Catalysed by GMP reductase: IHQ52_13685.
  dGTP => Deoxyguanosine. dGTP + H2O <=> Deoxyguanosine + Triphosphate (R01856, EC 3.1.5.1). Catalysed by dGTPase: IHQ52_19050.
  dGMP => Deoxyguanosine. dGMP + H2O <=> Deoxyguanosine + Orthophosphate (R01968, EC 3.1.3.5). Catalysed by 5'/3'-nucleotidase: IHQ52_00715.
  Deoxyguanosine <=> Guanine. Deoxyguanosine + Orthophosphate <=> Guanine + 2-Deoxy-D-ribose 1-phosphate (R01969, EC 2.4.2.1). Catalysed by purine-nucleoside phosphorylase: IHQ52_11640.
  Guanine => GMP. GMP + Diphosphate <=> Guanine + 5-Phospho-alpha-D-ribose 1-diphosphate (R01229, EC 2.4.2.8). Catalysed by hypoxanthine phosphoribosyltransferase: hpt.
  dGMP <=> dGDP. ATP + dGMP <=> ADP + dGDP (R02090, EC 2.7.4.8). Catalysed by guanylate kinase: gmk.
  Cytosine => Uracil. Cytosine + H2O <=> Uracil + Ammonia (R00974, EC 3.5.4.1). Catalysed by cytosine/creatinine deaminase: IHQ52_01190; cytosine/creatinine deaminase: IHQ52_20340.
  Uracil => UMP. UMP + Diphosphate <=> Uracil + 5-Phospho-alpha-D-ribose 1-diphosphate (R00966, EC 2.4.2.9). Catalysed by uracil phosphoribosyltransferase: upp (IHQ52_11630), upp (IHQ52_13840); pyrimidine operon attenuation protein / uracil phosphoribosyltransferase: pyrR (IHQ52_16165).
  UMP => Uridine. UMP + H2O <=> Uridine + Orthophosphate (R00963, EC 3.1.3.5). Catalysed by 5'/3'-nucleotidase: IHQ52_00715.
  CMP => Cytidine. CMP + H2O <=> Cytidine + Orthophosphate (R00511, EC 3.1.3.5). Catalysed by 5'/3'-nucleotidase: IHQ52_00715.
  CMP <=> CDP. ATP + CMP <=> ADP + CDP (R00512, EC 2.7.4.25). Catalysed by CMP/dCMP kinase: cmk (IHQ52_13360).
  Cytidine => Uridine. Cytidine + H2O <=> Uridine + Ammonia (R01878, EC 3.5.4.5). Catalysed by cytidine deaminase: IHQ52_11600.
  dUMP => dUDP. ATP + dUMP <=> ADP + dUDP (R02098, EC 2.7.4.9). Catalysed by dTMP kinase: IHQ52_21380.
  dUMP => Deoxyuridine. dUMP + H2O <=> Deoxyuridine + Orthophosphate (R02102, EC 3.1.3.5). Catalysed by 5'/3'-nucleotidase: IHQ52_00715.
  dCMP => Deoxycytidine. dCMP + H2O <=> Deoxycytidine + Orthophosphate (R01664, EC 3.1.3.5). Catalysed by 5'/3'-nucleotidase: IHQ52_00715.
  dCMP <=> dCDP. ATP + dCMP <=> ADP + dCDP (R01665, EC 2.7.4.25). Catalysed by CMP/dCMP kinase: cmk.
  Deoxycytidine => Deoxyuridine. Deoxycytidine + H2O <=> Deoxyuridine + Ammonia (R02485, EC 3.5.4.5). Catalysed by cytidine deaminase: IHQ52_11600.
  dCTP => dUTP. dCTP + H2O <=> dUTP + Ammonia (R02325, EC 3.5.4.13). Catalysed by dCTP deaminase: dcd (IHQ52_01125).
  dTMP => Thymidine. dTMP + H2O <=> Thymidine + Orthophosphate (R01569, EC 3.1.3.5). Catalysed by 5'/3'-nucleotidase: IHQ52_00715.
  Thymidine <=> Thymine. Thymidine + Orthophosphate <=> Thymine + 2-Deoxy-D-ribose 1-phosphate (R01570, EC 2.4.2.4). Catalysed by thymidine phosphorylase: IHQ52_11605.
  dTTP => dTMP. dTTP + H2O <=> dTMP + Diphosphate (R11323, EC 3.6.1.9, 3.6.1.-). Catalysed by nucleoside triphosphate diphosphatase: IHQ52_10575; nucleoside triphosphate pyrophosphatase: IHQ52_11910.
  Inosine => Hypoxanthine. Inosine + H2O <=> Hypoxanthine + D-Ribose (R01770, EC 3.2.2.1). Catalysed by purine nucleosidase: IHQ52_15700.
  Adenosine <=> AMP. ATP + Adenosine <=> ADP + AMP (R00185, EC 2.7.1.20). Catalysed by adenosine kinase: IHQ52_18610.
  Adenosine => Adenine. Adenosine + H2O <=> Adenine + D-Ribose (R01245, EC 3.2.2.1). Catalysed by purine nucleosidase: IHQ52_15700.
  Adenosine <=> Adenine. Adenosine + Orthophosphate <=> Adenine + alpha-D-Ribose 1-phosphate (R01561, EC 2.4.2.1). Catalysed by purine-nucleoside phosphorylase: IHQ52_11640; purine-nucleoside/S-methyl-5'-thioadenosine phosphorylase / adenosine deaminase: pgeF.
  Xanthine => Xanthosine 5'-phosphate. Xanthosine 5'-phosphate + Diphosphate <=> Xanthine + 5-Phospho-alpha-D-ribose 1-diphosphate (R02142, EC 2.4.2.8). Catalysed by hypoxanthine phosphoribosyltransferase: hpt.
  Xanthosine 5'-phosphate => Xanthosine. Xanthosine 5'-phosphate + H2O <=> Xanthosine + Orthophosphate (R02719, EC 3.1.3.5). Catalysed by 5'/3'-nucleotidase: IHQ52_00715.
  Xanthosine => Xanthine. Xanthosine + H2O <=> Xanthine + D-Ribose (R02143, EC 3.2.2.1). Catalysed by purine nucleosidase: IHQ52_15700.
  Xanthosine <=> Xanthine. Xanthosine + Orthophosphate <=> Xanthine + alpha-D-Ribose 1-phosphate (R02297, EC 2.4.2.1). Catalysed by purine-nucleoside phosphorylase: IHQ52_11640.
  ATP => AMP. ATP + H2O <=> AMP + Diphosphate (R00087, EC 3.6.1.9). Catalysed by nucleoside triphosphate diphosphatase: IHQ52_10575.
  GTP => GMP. GTP + H2O <=> GMP + Diphosphate (R00426, EC 3.6.1.9). Catalysed by nucleoside triphosphate diphosphatase: IHQ52_10575.
  UTP => UMP. UTP + H2O <=> UMP + Diphosphate (R00662, EC 3.6.1.9, 3.6.1.-). Catalysed by nucleoside triphosphate diphosphatase: IHQ52_10575; nucleoside triphosphate pyrophosphatase: IHQ52_11910.
  CTP => CMP. CTP + H2O <=> CMP + Diphosphate (R00515, EC 3.6.1.9, 3.6.1.-). Catalysed by nucleoside triphosphate diphosphatase: IHQ52_10575; nucleoside triphosphate pyrophosphatase: IHQ52_11910.
  Guanosine => Guanine. Guanosine + H2O <=> Guanine + D-Ribose (R01677, EC 3.2.2.1). Catalysed by purine nucleosidase: IHQ52_15700.
  XTP => Xanthosine 5'-phosphate. XTP + H2O <=> Xanthosine 5'-phosphate + Diphosphate (R02720, EC 3.6.1.66). Catalysed by XTP/dITP diphosphohydrolase: rdgB (IHQ52_12505).
  dIDP <=> dITP. ATP + dIDP <=> ADP + dITP (R03530, EC 2.7.4.6). Catalysed by nucleoside-diphosphate kinase: ndk.
  dITP => 2'-Deoxyinosine 5'-phosphate. dITP + H2O <=> 2'-Deoxyinosine 5'-phosphate + Diphosphate (R03531, EC 3.6.1.66). Catalysed by XTP/dITP diphosphohydrolase: rdgB.
  2'-Deoxyinosine 5'-phosphate => Deoxyinosine. 2'-Deoxyinosine 5'-phosphate + H2O <=> Deoxyinosine + Orthophosphate (R12958, EC 3.1.3.5). Catalysed by 5'/3'-nucleotidase: IHQ52_00715.
  Deoxyinosine <=> Hypoxanthine. Deoxyinosine + Orthophosphate <=> Hypoxanthine + 2-Deoxy-D-ribose 1-phosphate (R02748, EC 2.4.2.1). Catalysed by purine-nucleoside phosphorylase: IHQ52_11640.
  IDP <=> ITP. ATP + IDP <=> ADP + ITP (R00722, EC 2.7.4.6). Catalysed by nucleoside-diphosphate kinase: ndk.
  dAMP <=> dADP. ATP + dAMP <=> ADP + dADP (R01547, EC 2.7.4.3). Catalysed by adenylate kinase: IHQ52_21565.
  dAMP => Deoxyadenosine. dAMP + H2O <=> Deoxyadenosine + Orthophosphate (R02088, EC 3.1.3.5). Catalysed by 5'/3'-nucleotidase: IHQ52_00715.
  Deoxyadenosine => Deoxyinosine. Deoxyadenosine + H2O <=> Deoxyinosine + Ammonia (R02556, EC 3.5.4.4). Catalysed by adenosine deaminase: IHQ52_11610.
  Deoxyadenosine <=> Adenine. Deoxyadenosine + Orthophosphate <=> Adenine + 2-Deoxy-D-ribose 1-phosphate (R02557, EC 2.4.2.1). Catalysed by purine-nucleoside phosphorylase: IHQ52_11640.

This pathway is Nucleotide metabolism - Gordonia amicalis.
KEGG pathway gami01232
Class: Pathway map

## Modules complete in this genome
  Adenine ribonucleotide biosynthesis, IMP => ADP,ATP (M00049)
  Guanine ribonucleotide biosynthesis, IMP => GDP,GTP (M00050)
  Pyrimidine ribonucleotide biosynthesis, UMP => UDP/UTP,CDP/CTP (M00052)
  Deoxyribonucleotide biosynthesis, ADP/GDP/CDP/UDP => dATP/dGTP/dCTP/dUTP (M00053)
  Pyrimidine deoxyribonucleotide biosynthesis, UDP => dTTP (M00938)
  Guanine ribonucleotide degradation, GMP => Urate (M00959)
  Adenine ribonucleotide degradation, AMP => Urate (M00958)
